Histidine metabolism in an organism or community that the file does not name
Subsystem of SRR9206312.asm1 (Gibbons-Lab/2021_microbiome_course_data), a genome-scale metabolic model of an organism or community that the file does not name. It holds 19 reactions and 16 genes.
The model file names no subsystems; reactions are grouped by the subsystem or pathway that their identifiers have in BiGG, VMH, KEGG or MetaCyc, so a group may be only a fragment of its pathway.

1. Allantoate amidinohydrolase  reversible (ALLTAHr), EC 3.5.3.4
   Allantoate + H2O ⇌ (-)-Ureidoglycolate + Urea  (cytosol)

2. N Formyl L glutamate amidohydrolase (NFORGLUAH2)
   N-Formyl-L-glutamate + H2O → Formate + L-Glutamate + H+  (cytosol)

3. Histidinol-phosphate transaminase (HSTPT), EC 2.6.1.9
   L-Glutamate + 3-(Imidazol-4-yl)-2-oxopropyl phosphate → 2-Oxoglutarate + L-Histidinol phosphate  (cytosol)
   Genes: k141_119_73 or k141_46_24 or (k141_38_11 and k141_46_24)

4. Histidinol-phosphatase (HISTP), EC 3.1.3.15
   H2O + L-Histidinol phosphate → L-Histidinol + Phosphate  (cytosol)
   Genes: k141_119_72 or k141_137_42

5. Histidinol dehydrogenase, cytosol (HDH), EC 1.1.1.23
   H2O + L-Histidinol + 2 NAD+ → 3 H+ + L-Histidine + 2 NADH  (cytosol)
   Genes: k141_119_74

6. Histidase r (HISDr), EC 4.3.1.3
   L-Histidine → Ammonium + Urocanate  (cytosol)
   Genes: k141_131_15

7. Urocanase (URCN), EC 4.2.1.49
   H2O + Urocanate → 4-Imidazolone-5-propanoate  (cytosol)
   Genes: k141_131_19

8. Imidazolonepropionase (IZPN), EC 3.5.2.7
   4-Imidazolone-5-propanoate + H2O → N-Formimidoyl-L-glutamate  (cytosol)
   Genes: k141_131_17

9. Formimidoyltransferase cyclodeaminase (GluForTx), EC 2.1.2.5, 4.3.1.4
   N-Formimidoyl-L-glutamate + 5,6,7,8-Tetrahydrofolate → 5-Formiminotetrahydrofolate + L-Glutamate  (cytosol)
   Genes: k141_131_18

10. Histidinol dehydrogenase (HISTD), EC 1.1.1.23
   H2O + L-Histidinol + 2 NAD+ → 3 H+ + L-Histidine + 2 NADH  (cytosol)
   Genes: k141_119_74

11. Histidinol dehydrogenase step (Histidinal forming) (HISTDa)
   L-Histidinol + NAD+ ⇌ H+ + L-histidinal + NADH  (cytosol)
   Genes: k141_119_74

12. Histidinol dehydrogenase (histidine forming) (HISTDb)
   H2O + L-histidinal + NAD+ → 2 H+ + L-Histidine + NADH  (cytosol)
   Genes: k141_119_74

13. Phosphoribosylpyrophosphate synthetase (PRPPS), EC 2.7.6.1
   ATP + Alpha-D-Ribose 5-phosphate ⇌ AMP + H+ + 5-Phospho-alpha-D-ribose 1-diphosphate  (cytosol)
   Genes: k141_127_60

14. ATP phosphoribosyltransferase (ATPPRT), EC 2.4.2.17
   ATP + 5-Phospho-alpha-D-ribose 1-diphosphate → Diphosphate + 1-(5-Phosphoribosyl)-ATP  (cytosol)
   Genes: k141_119_75

15. Phosphoribosyl-ATP pyrophosphatase (PRATPP), EC 3.6.1.31
   H2O + 1-(5-Phosphoribosyl)-ATP → H+ + Diphosphate + 1-(5-Phosphoribosyl)-AMP  (cytosol)
   Genes: k141_119_74 or k141_46_21 or k141_53_75

16. Phosphoribosyl-AMP cyclohydrolase (PRAMPC), EC 3.5.4.19
   H2O + 1-(5-Phosphoribosyl)-AMP → 1-(5-Phosphoribosyl)-5-[(5-phosphoribosylamino)methylideneamino]imidazole-4-carboxamide  (cytosol)
   Genes: k141_119_74 or k141_46_21

17. 1-(5-phosphoribosyl)-5-[(5-phosphoribosylamino)methylideneamino)imidazole-4-carboxamide isomerase (PRMICI), EC 5.3.1.16
   1-(5-Phosphoribosyl)-5-[(5-phosphoribosylamino)methylideneamino]imidazole-4-carboxamide ⇌ 5-[(5-phospho-1-deoxyribulos-1-ylamino)methylideneamino]-1-(5-phosphoribosyl)imidazole-4-carboxamide  (cytosol)
   Genes: k141_46_23

18. Imidazole-glycerol-3-phosphate synthase (IG3PS), EC 2.4.2.-, 4.1.3.-
   L-Glutamine + 5-[(5-phospho-1-deoxyribulos-1-ylamino)methylideneamino]-1-(5-phosphoribosyl)imidazole-4-carboxamide → 5-Amino-1-(5-Phospho-D-ribosyl)imidazole-4-carboxamide + D-erythro-1-(Imidazol-4-yl)glycerol 3-phosphate + L-Glutamate + H+  (cytosol)
   Genes: k141_46_22 or k141_46_24 or (k141_46_22 and k141_46_24)

19. Imidazoleglycerol-phosphate dehydratase (IGPDH), EC 4.2.1.19
   D-erythro-1-(Imidazol-4-yl)glycerol 3-phosphate → H2O + 3-(Imidazol-4-yl)-2-oxopropyl phosphate  (cytosol)
   Genes: k141_119_72